Nitrogen metabolism in an organism or community that the file does not name
Subsystem of model_r8 (LabFisUFV/lista-GEM), a genome-scale metabolic model of an organism or community that the file does not name. It holds 4 reactions and 4 genes.
The model file names no subsystems; reactions are grouped by the subsystem or pathway that their identifiers have in BiGG, VMH, KEGG or MetaCyc, so a group may be only a fragment of its pathway.

1. glutamate dehydrogenase (NAD) (r_0470), EC 1.4.1.2
   H2O + L-glutamate + NAD => 2-oxoglutarate + ammonium + H+ + NADH  (cytoplasm)
   Genes: ODQ69918.1
   Note: Included by getModelFromHomology

2. glutamate dehydrogenase (NADP) (r_0471), EC 1.4.1.4
   2-oxoglutarate + ammonium + H+ + NADPH => H2O + L-glutamate + NADP(+)  (cytoplasm)
   Genes: ODQ71895.1
   Note: Included by getModelFromHomology

3. glutamine synthetase (r_0476), EC 6.3.1.2
   ammonium + ATP + L-glutamate => ADP + H+ + L-glutamine + phosphate  (cytoplasm)
   Genes: ODQ74363.1
   Note: Included by getModelFromHomology

4. glutamate synthase (NADH2) (r_0472), EC 1.4.1.14
   2-oxoglutarate + H+ + L-glutamine + NADH => 2 L-glutamate + NAD  (cytoplasm)
   Genes: ODQ72409.1
   Note: Included by getModelFromHomology